Fatty acid activation in an organism or community that the file does not name
Subsystem of lane121s003951_bin.1.p (franciscozorrilla/soil_auxo), a genome-scale metabolic model of an organism or community that the file does not name. It holds 4 reactions and 3 genes.
The model file names no subsystems; reactions are grouped by the subsystem or pathway that their identifiers have in BiGG, VMH, KEGG or MetaCyc, so a group may be only a fragment of its pathway.

1. Fatty acid  CoA ligase  hexadecanoate (FACOAL160), EC 6.2.1.3
   ATP + Coenzyme A + Hexadecanoate (n-C16:0) → AMP + Palmitoyl-CoA (n-C16:0CoA) + Diphosphate  (cytosol)
   Genes: NODE_11_length_145342_cov_197_388999_53 or NODE_1_length_525736_cov_128_760177_260 or NODE_2_length_389958_cov_199_616109_316
   Rhea 30751, 30752; KEGG R01280; MetaNetX MNXR99153

2. Fatty acid  CoA ligase  hexadecenoate (FACOAL161)
   ATP + Coenzyme A + Hexadecenoate (n-C16:1) → AMP + Hexadecenoyl-CoA (n-C16:1CoA) + Diphosphate  (cytosol)
   Genes: NODE_11_length_145342_cov_197_388999_53 or NODE_1_length_525736_cov_128_760177_260 or NODE_2_length_389958_cov_199_616109_316
   MetaNetX MNXR99156

3. Fatty acid  CoA ligase  octadecenoate (FACOAL181)
   ATP + Coenzyme A + Octadecenoate (n-C18:1) → AMP + Octadecenoyl-CoA (n-C18:1CoA) + Diphosphate  (cytosol)
   Genes: NODE_11_length_145342_cov_197_388999_53 or NODE_1_length_525736_cov_128_760177_260 or NODE_2_length_389958_cov_199_616109_316
   MetaNetX MNXR99168

4. Fatty-acid--CoA ligase (octanoate) (FACOAL80), EC 6.2.1.3
   ATP + Coenzyme A + Octanoate (n-C8:0) → AMP + Octanoyl-CoA (n-C8:0CoA) + Diphosphate  (cytosol)
   Rhea 33631, 33632; MetaNetX MNXR99205